Transport in Saccharomyces cerevisiae S288C (part 17 of 40)
Subsystem of modelSCE_Inulinase (edkerk/pcSecYeastSpecies), a genome-scale metabolic model of Saccharomyces cerevisiae S288C. It holds 9745 reactions and 290 genes.
The model file names no subsystems; reactions are grouped by the subsystem or pathway that their identifiers have in BiGG, VMH, KEGG or MetaCyc, so a group may be only a fragment of its pathway.

4140. YDR039C mature LDSV Arf1p Sec3p Sec5p Sec6p Sec8p Sec10p Sec15p Exo70p Exo84p Sec4p Chc1p Clc1p
   H2O [cytoplasm] + GTP [cytoplasm] + YDR039C_mature [Golgi] -> H+ [cytoplasm] + phosphate [cytoplasm] + GDP [cytoplasm] + YDR039C_folding [cell envelope]

4141. r_4224_2_complex_formation
   YDR039C_folding [cell envelope] -> r_4224_2_complex [cytoplasm]

4142. YDR040C_Post_translation_PSTA_sec_BIP_NEFS_complex
   27 H2O [cytoplasm] + 27 ATP [cytoplasm] + YDR040C_translocate_3 [cytoplasm] -> 27 H+ [cytoplasm] + 27 phosphate [cytoplasm] + 27 ADP [cytoplasm] + YDR040C [endoplasmic reticulum]

4143. YDR040C_Survaliancecplx formation of misfoled protein_Yos9p_Hrd1p_Hrd3p
   8 Ubiquitin_for_Transfer [cytoplasm] + YDR040C_misf_G5 [endoplasmic reticulum] -> 8 Ubiquitin [cytoplasm] + YDR040C_misf_G6 [cytoplasm]

4144. YDR040C_COPII_common_ERGLA_Sec12p_Sar1p_Sec23p_Sec24p_Erv29p COPII formation
   YDR040C_COP_coated [endoplasmic reticulum] -> YDR040C_COP_coated [cytoplasm]

4145. YDR040C_COPII_common_ERGLA_Ypt1p_Uso1p_bug1p_Bet3p_Bet5p_Trs20p_Trs23p_Trs31p_Trs33p COPII fusion
   H2O [cytoplasm] + GTP [cytoplasm] + YDR040C_COP_coated [cytoplasm] -> H+ [cytoplasm] + phosphate [cytoplasm] + GDP [cytoplasm] + YDR040C [Golgi]

4146. YDR040C mature LDSV Arf1p Sec3p Sec5p Sec6p Sec8p Sec10p Sec15p Exo70p Exo84p Sec4p Chc1p Clc1p
   H2O [cytoplasm] + GTP [cytoplasm] + YDR040C_mature [Golgi] -> H+ [cytoplasm] + phosphate [cytoplasm] + GDP [cytoplasm] + YDR040C_folding [cell envelope]

4147. r_4224_3_complex_formation
   YDR040C_folding [cell envelope] -> r_4224_3_complex [cytoplasm]

4148. YDR044W_Post_translation_PSTA_sec_BIP_NEFS_complex
   8 H2O [cytoplasm] + 8 ATP [cytoplasm] + YDR044W_translocate_3 [cytoplasm] -> 8 H+ [cytoplasm] + 8 phosphate [cytoplasm] + 8 ADP [cytoplasm] + YDR044W [endoplasmic reticulum]

4149. YDR044W_DSB_Survaliancecplx formation of misfoled protein_Yos9p_Hrd1p_Hrd3p
   8 Ubiquitin_for_Transfer [cytoplasm] + YDR044W_DSB_misf_G5 [endoplasmic reticulum] -> 8 Ubiquitin [cytoplasm] + YDR044W_DSB_misf_G6 [cytoplasm]

4150. YDR044W_DSB_COPII_common_ERGLA_Sec12p_Sar1p_Sec23p_Sec24p_Erv29p COPII formation
   YDR044W_DSB_COP_coated [endoplasmic reticulum] -> YDR044W_DSB_COP_coated [cytoplasm]

4151. YDR044W_DSB_COPII_common_ERGLA_Ypt1p_Uso1p_bug1p_Bet3p_Bet5p_Trs20p_Trs23p_Trs31p_Trs33p COPII fusion
   H2O [cytoplasm] + GTP [cytoplasm] + YDR044W_DSB_COP_coated [cytoplasm] -> H+ [cytoplasm] + phosphate [cytoplasm] + GDP [cytoplasm] + YDR044W_DSB [Golgi]

4152. YDR044W DSB mature transportFromGolgiToOthercompartment
   YDR044W_DSB_mature [Golgi] -> YDR044W_folding [cytoplasm]

4153. YDR046C_Post_translation_PSTA_sec_BIP_NEFS_complex
   15 H2O [cytoplasm] + 15 ATP [cytoplasm] + YDR046C_translocate_3 [cytoplasm] -> 15 H+ [cytoplasm] + 15 phosphate [cytoplasm] + 15 ADP [cytoplasm] + YDR046C [endoplasmic reticulum]

4154. YDR046C_Survaliancecplx formation of misfoled protein_Yos9p_Hrd1p_Hrd3p
   8 Ubiquitin_for_Transfer [cytoplasm] + YDR046C_misf_G5 [endoplasmic reticulum] -> 8 Ubiquitin [cytoplasm] + YDR046C_misf_G6 [cytoplasm]

4155. YDR046C_COPII_common_ERGLA_Sec12p_Sar1p_Sec23p_Sec24p_Erv29p COPII formation
   YDR046C_COP_coated [endoplasmic reticulum] -> YDR046C_COP_coated [cytoplasm]

4156. YDR046C_COPII_common_ERGLA_Ypt1p_Uso1p_bug1p_Bet3p_Bet5p_Trs20p_Trs23p_Trs31p_Trs33p COPII fusion
   H2O [cytoplasm] + GTP [cytoplasm] + YDR046C_COP_coated [cytoplasm] -> H+ [cytoplasm] + phosphate [cytoplasm] + GDP [cytoplasm] + YDR046C [Golgi]

4157. YDR046C mature LDSV Arf1p Sec3p Sec5p Sec6p Sec8p Sec10p Sec15p Exo70p Exo84p Sec4p Chc1p Clc1p
   H2O [cytoplasm] + GTP [cytoplasm] + YDR046C_mature [Golgi] -> H+ [cytoplasm] + phosphate [cytoplasm] + GDP [cytoplasm] + YDR046C_folding [cell envelope]

4158. r_1183_3_fwd_complex_formation
   YDR046C_folding [cell envelope] -> r_1183_3_fwd_complex [cytoplasm]

4159. r_1183_3_rvs_complex_formation
   YDR046C_folding [cell envelope] -> r_1183_3_rvs_complex [cytoplasm]

4160. r_1192_4_fwd_complex_formation
   YDR046C_folding [cell envelope] -> r_1192_4_fwd_complex [cytoplasm]

4161. r_1192_4_rvs_complex_formation
   YDR046C_folding [cell envelope] -> r_1192_4_rvs_complex [cytoplasm]

4162. r_1205_4_fwd_complex_formation
   YDR046C_folding [cell envelope] -> r_1205_4_fwd_complex [cytoplasm]

4163. r_1205_4_rvs_complex_formation
   YDR046C_folding [cell envelope] -> r_1205_4_rvs_complex [cytoplasm]

4164. r_1211_4_fwd_complex_formation
   YDR046C_folding [cell envelope] -> r_1211_4_fwd_complex [cytoplasm]

4165. r_1211_4_rvs_complex_formation
   YDR046C_folding [cell envelope] -> r_1211_4_rvs_complex [cytoplasm]

4166. r_1214_3_fwd_complex_formation
   YDR046C_folding [cell envelope] -> r_1214_3_fwd_complex [cytoplasm]

4167. r_1214_3_rvs_complex_formation
   YDR046C_folding [cell envelope] -> r_1214_3_rvs_complex [cytoplasm]

4168. r_1215_3_fwd_complex_formation
   YDR046C_folding [cell envelope] -> r_1215_3_fwd_complex [cytoplasm]

4169. r_1215_3_rvs_complex_formation
   YDR046C_folding [cell envelope] -> r_1215_3_rvs_complex [cytoplasm]

4170. r_1218_3_fwd_complex_formation
   YDR046C_folding [cell envelope] -> r_1218_3_fwd_complex [cytoplasm]

4171. r_1218_3_rvs_complex_formation
   YDR046C_folding [cell envelope] -> r_1218_3_rvs_complex [cytoplasm]

4172. r_1219_3_fwd_complex_formation
   YDR046C_folding [cell envelope] -> r_1219_3_fwd_complex [cytoplasm]

4173. r_1219_3_rvs_complex_formation
   YDR046C_folding [cell envelope] -> r_1219_3_rvs_complex [cytoplasm]

4174. r_1223_4_fwd_complex_formation
   YDR046C_folding [cell envelope] -> r_1223_4_fwd_complex [cytoplasm]

4175. r_1223_4_rvs_complex_formation
   YDR046C_folding [cell envelope] -> r_1223_4_rvs_complex [cytoplasm]

4176. r_1224_4_fwd_complex_formation
   YDR046C_folding [cell envelope] -> r_1224_4_fwd_complex [cytoplasm]

4177. r_1224_4_rvs_complex_formation
   YDR046C_folding [cell envelope] -> r_1224_4_rvs_complex [cytoplasm]

4178. Importing YDR058C into m
   YDR058C_peptide [cytoplasm] -> YDR058C_peptide [mitochondrion]

4179. export YDR058C subunit from m
   YDR058C_subunit [mitochondrion] -> YDR058C_subunit [cytoplasm]

4180. YDR062W_Post_translation_PSTA_sec_BIP_NEFS_complex
   14 H2O [cytoplasm] + 14 ATP [cytoplasm] + YDR062W_translocate_3 [cytoplasm] -> 14 H+ [cytoplasm] + 14 phosphate [cytoplasm] + 14 ADP [cytoplasm] + YDR062W [endoplasmic reticulum]

4181. YDR062W_ERADM_sec_Sbh1p_Sss1p_Ssh1p_Cdc48p_Ubx2p_Ufd1p_Npl4p_complex
   8 Ubiquitin_for_Transfer [cytoplasm] + YDR062W_misf_G5 [endoplasmic reticulum] -> 8 Ubiquitin [cytoplasm] + YDR062W_misf_G6 [cytoplasm]

4182. YDR062W_COPII_common_ERGLA_Sec12p_Sar1p_Sec23p_Sec24p_Erv29p COPII formation
   YDR062W_COP_coated [endoplasmic reticulum] -> YDR062W_COP_coated [cytoplasm]

4183. YDR062W_COPII_common_ERGLA_Ypt1p_Uso1p_bug1p_Bet3p_Bet5p_Trs20p_Trs23p_Trs31p_Trs33p COPII fusion
   H2O [cytoplasm] + GTP [cytoplasm] + YDR062W_COP_coated [cytoplasm] -> H+ [cytoplasm] + phosphate [cytoplasm] + GDP [cytoplasm] + YDR062W [Golgi]

4184. YDR062W mature GLER COPI formation Arf1p Gea1p Gea2p Rer1p Erd2p Cop1p Sec26p Sec27p Sec21p Ret2p Sec28p Ret3p
   2 H2O [cytoplasm] + 2 GTP [cytoplasm] + YDR062W_mature [Golgi] -> 2 H+ [cytoplasm] + 2 phosphate [cytoplasm] + 2 GDP [cytoplasm] + YDR062W_mature_COPI_G1 [cytoplasm]

4185. YDR062W mature GLER COPI uncoating and fission Rer1p Ret2p Cop1p Sec27p Sec21p Bet1p
   YDR062W_mature_COPI_G1 [cytoplasm] -> YDR062W_mature [endoplasmic reticulum]

4186. YDR062W_mature_GLER3_final demand
   YDR062W_mature [endoplasmic reticulum] -> YDR062W_folding [endoplasmic reticulum membrane]

4187. r_0993_2_complex_formation
   YDR062W_folding [endoplasmic reticulum membrane] + YMR296C_folding [endoplasmic reticulum membrane] -> r_0993_2_complex [cytoplasm]

4188. YDR093W_Post_translation_PSTA_sec_BIP_NEFS_complex
   40 H2O [cytoplasm] + 40 ATP [cytoplasm] + YDR093W_translocate_3 [cytoplasm] -> 40 H+ [cytoplasm] + 40 phosphate [cytoplasm] + 40 ADP [cytoplasm] + YDR093W [endoplasmic reticulum]

4189. YDR093W_Survaliancecplx formation of misfoled protein_Yos9p_Hrd1p_Hrd3p
   8 Ubiquitin_for_Transfer [cytoplasm] + YDR093W_misf_G5 [endoplasmic reticulum] -> 8 Ubiquitin [cytoplasm] + YDR093W_misf_G6 [cytoplasm]

4190. YDR093W_COPII_common_ERGLA_Sec12p_Sar1p_Sec23p_Sec24p_Erv29p COPII formation
   YDR093W_COP_coated [endoplasmic reticulum] -> YDR093W_COP_coated [cytoplasm]

4191. YDR093W_COPII_common_ERGLA_Ypt1p_Uso1p_bug1p_Bet3p_Bet5p_Trs20p_Trs23p_Trs31p_Trs33p COPII fusion
   H2O [cytoplasm] + GTP [cytoplasm] + YDR093W_COP_coated [cytoplasm] -> H+ [cytoplasm] + phosphate [cytoplasm] + GDP [cytoplasm] + YDR093W [Golgi]

4192. YDR093W mature LDSV Arf1p Sec3p Sec5p Sec6p Sec8p Sec10p Sec15p Exo70p Exo84p Sec4p Chc1p Clc1p
   H2O [cytoplasm] + GTP [cytoplasm] + YDR093W_mature [Golgi] -> H+ [cytoplasm] + phosphate [cytoplasm] + GDP [cytoplasm] + YDR093W_folding [cell envelope]

4193. r_4457_fwd_complex_formation
   YDR093W_folding [cell envelope] -> r_4457_fwd_complex [cytoplasm]

4194. r_4457_rvs_complex_formation
   YDR093W_folding [cell envelope] -> r_4457_rvs_complex [cytoplasm]

4195. Importing YDR098C into n
   YDR098C_peptide [cytoplasm] -> YDR098C_peptide [nucleus]

4196. export YDR098C subunit from n
   YDR098C_subunit [nucleus] -> YDR098C_subunit [cytoplasm]

4197. YDR105C Signal peptidase
   H2O [cytoplasm] + YDR105C_translocate_3 [cytoplasm] -> YDR105C [endoplasmic reticulum] + YDR105C_sp [endoplasmic reticulum]

4198. YDR105C_export sp to cytosol
   YDR105C_sp [endoplasmic reticulum] -> YDR105C_sp [cytoplasm]

4199. YDR105C_Survaliancecplx formation of misfoled protein_Yos9p_Hrd1p_Hrd3p
   8 Ubiquitin_for_Transfer [cytoplasm] + YDR105C_misf_G5 [endoplasmic reticulum] -> 8 Ubiquitin [cytoplasm] + YDR105C_misf_G6 [cytoplasm]

4200. YDR105C_COPII_common_ERGLA_Sec12p_Sar1p_Sec23p_Sec24p_Erv29p COPII formation
   YDR105C_COP_coated [endoplasmic reticulum] -> YDR105C_COP_coated [cytoplasm]

4201. YDR105C_COPII_common_ERGLA_Ypt1p_Uso1p_bug1p_Bet3p_Bet5p_Trs20p_Trs23p_Trs31p_Trs33p COPII fusion
   H2O [cytoplasm] + GTP [cytoplasm] + YDR105C_COP_coated [cytoplasm] -> H+ [cytoplasm] + phosphate [cytoplasm] + GDP [cytoplasm] + YDR105C [Golgi]

4202. YDR105C mature CPYI Gga1p Gga2p Arf1p Apl4p Apl2p Apm1p Aps1p Chc1p Clc1p Pep12p Vps45p Vps5p Swa2p
   4 H2O [cytoplasm] + 4 GTP [cytoplasm] + YDR105C_mature [Golgi] -> 4 H+ [cytoplasm] + 4 phosphate [cytoplasm] + 4 GDP [cytoplasm] + YDR105C_mature_CPY_G1 [vacuole]

4203. YDR105C mature CPYII Vps4p Vps27p Apl6p Aps3p Apm3p Apl5p Vam3p
   H2O [cytoplasm] + ATP [cytoplasm] + YDR105C_mature_CPY_G1 [vacuole] -> H+ [cytoplasm] + phosphate [cytoplasm] + ADP [cytoplasm] + YDR105C_folding [vacuole]

4204. r_1217_6_fwd_complex_formation
   YDR105C_folding [vacuole] -> r_1217_6_fwd_complex [cytoplasm]

4205. r_1217_6_rvs_complex_formation
   YDR105C_folding [vacuole] -> r_1217_6_rvs_complex [cytoplasm]

4206. YDR135C_Post_translation_PSTA_sec_BIP_NEFS_complex
   38 H2O [cytoplasm] + 38 ATP [cytoplasm] + YDR135C_translocate_3 [cytoplasm] -> 38 H+ [cytoplasm] + 38 phosphate [cytoplasm] + 38 ADP [cytoplasm] + YDR135C [endoplasmic reticulum]

4207. YDR135C_Survaliancecplx formation of misfoled protein_Yos9p_Hrd1p_Hrd3p
   8 Ubiquitin_for_Transfer [cytoplasm] + YDR135C_misf_G5 [endoplasmic reticulum] -> 8 Ubiquitin [cytoplasm] + YDR135C_misf_G6 [cytoplasm]

4208. YDR135C_COPII_common_ERGLA_Sec12p_Sar1p_Sec23p_Sec24p_Erv29p COPII formation
   YDR135C_COP_coated [endoplasmic reticulum] -> YDR135C_COP_coated [cytoplasm]

4209. YDR135C_COPII_common_ERGLA_Ypt1p_Uso1p_bug1p_Bet3p_Bet5p_Trs20p_Trs23p_Trs31p_Trs33p COPII fusion
   H2O [cytoplasm] + GTP [cytoplasm] + YDR135C_COP_coated [cytoplasm] -> H+ [cytoplasm] + phosphate [cytoplasm] + GDP [cytoplasm] + YDR135C [Golgi]

4210. YDR135C_mature_Direct vacuol transit pathway_Apl6p_Aps3p_Apm3p_Apl5p_Vam3p_Clc1p_Chc1p_Arf1p_Swa2p_Vps1p
   4 H2O [cytoplasm] + 4 GTP [cytoplasm] + YDR135C_mature [Golgi] -> 4 H+ [cytoplasm] + 4 phosphate [cytoplasm] + 4 GDP [cytoplasm] + YDR135C_folding [vacuolar membrane]

4211. r_0964_complex_formation
   YDR135C_folding [vacuolar membrane] -> r_0964_complex [cytoplasm]

4212. r_1168_1_fwd_complex_formation
   YDR135C_folding [vacuolar membrane] -> r_1168_1_fwd_complex [cytoplasm]

4213. r_1168_1_rvs_complex_formation
   YDR135C_folding [vacuolar membrane] -> r_1168_1_rvs_complex [cytoplasm]

4214. Importing YDR148C into m
   YDR148C_peptide [cytoplasm] -> YDR148C_peptide [mitochondrion]

4215. export YDR148C subunit from m
   YDR148C_subunit [mitochondrion] -> YDR148C_subunit [cytoplasm]

4216. Importing YDR173C into n
   YDR173C_peptide [cytoplasm] -> YDR173C_peptide [nucleus]

4217. export YDR173C subunit from n
   YDR173C_subunit [nucleus] -> YDR173C_subunit [cytoplasm]

4218. Importing YDR178W into m
   YDR178W_peptide [cytoplasm] -> YDR178W_peptide [mitochondrion]

4219. export YDR178W subunit from m
   YDR178W_subunit [mitochondrion] -> YDR178W_subunit [cytoplasm]

4220. Importing YDR191W into n
   YDR191W_peptide [cytoplasm] -> YDR191W_peptide [nucleus]

4221. export YDR191W subunit from n
   YDR191W_subunit [nucleus] -> YDR191W_subunit [cytoplasm]

4222. YDR196C_Post_translation_PSTA_sec_BIP_NEFS_complex
   6 H2O [cytoplasm] + 6 ATP [cytoplasm] + YDR196C_translocate_3 [cytoplasm] -> 6 H+ [cytoplasm] + 6 phosphate [cytoplasm] + 6 ADP [cytoplasm] + YDR196C [endoplasmic reticulum]

4223. YDR196C_Survaliancecplx formation of misfoled protein_Yos9p_Hrd1p_Hrd3p
   8 Ubiquitin_for_Transfer [cytoplasm] + YDR196C_misf_G5 [endoplasmic reticulum] -> 8 Ubiquitin [cytoplasm] + YDR196C_misf_G6 [cytoplasm]

4224. YDR196C_COPII_common_ERGLA_Sec12p_Sar1p_Sec23p_Sec24p_Erv29p COPII formation
   YDR196C_COP_coated [endoplasmic reticulum] -> YDR196C_COP_coated [cytoplasm]

4225. YDR196C_COPII_common_ERGLA_Ypt1p_Uso1p_bug1p_Bet3p_Bet5p_Trs20p_Trs23p_Trs31p_Trs33p COPII fusion
   H2O [cytoplasm] + GTP [cytoplasm] + YDR196C_COP_coated [cytoplasm] -> H+ [cytoplasm] + phosphate [cytoplasm] + GDP [cytoplasm] + YDR196C [Golgi]

4226. YDR196C mature GLER COPI formation Arf1p Gea1p Gea2p Rer1p Erd2p Cop1p Sec26p Sec27p Sec21p Ret2p Sec28p Ret3p
   2 H2O [cytoplasm] + 2 GTP [cytoplasm] + YDR196C_mature [Golgi] -> 2 H+ [cytoplasm] + 2 phosphate [cytoplasm] + 2 GDP [cytoplasm] + YDR196C_mature_COPI_G1 [cytoplasm]

4227. YDR196C mature GLER COPI uncoating and fission Rer1p Ret2p Cop1p Sec27p Sec21p Bet1p
   YDR196C_mature_COPI_G1 [cytoplasm] -> YDR196C_mature [endoplasmic reticulum]

4228. Importing YDR204W into m
   YDR204W_peptide [cytoplasm] -> YDR204W_peptide [mitochondrion]

4229. export YDR204W subunit from m
   YDR204W_subunit [mitochondrion] -> YDR204W_subunit [cytoplasm]

4230. Importing YDR208W into n
   YDR208W_peptide [cytoplasm] -> YDR208W_peptide [nucleus]

4231. export YDR208W subunit from n
   YDR208W_subunit [nucleus] -> YDR208W_subunit [cytoplasm]

4232. Importing YDR231C into m
   YDR231C_peptide [cytoplasm] -> YDR231C_peptide [mitochondrion]

4233. export YDR231C subunit from m
   YDR231C_subunit [mitochondrion] -> YDR231C_subunit [cytoplasm]

4234. Importing YDR232W into m
   YDR232W_peptide [cytoplasm] -> YDR232W_peptide [mitochondrion]

4235. export YDR232W subunit from m
   YDR232W_subunit [mitochondrion] -> YDR232W_subunit [cytoplasm]

4236. Importing YDR234W into m
   YDR234W_peptide [cytoplasm] -> YDR234W_peptide [mitochondrion]

4237. export YDR234W subunit from m
   YDR234W_subunit [mitochondrion] -> YDR234W_subunit [cytoplasm]

4238. Importing YDR236C into m
   YDR236C_peptide [cytoplasm] -> YDR236C_peptide [mitochondrion]

4239. export YDR236C subunit from m
   YDR236C_subunit [mitochondrion] -> YDR236C_subunit [cytoplasm]

4240. Importing YDR256C into m
   YDR256C_peptide [cytoplasm] -> YDR256C_peptide [mitochondrion]

4241. export YDR256C subunit from m
   YDR256C_subunit [mitochondrion] -> YDR256C_subunit [cytoplasm]

4242. YDR261C Signal peptidase
   H2O [cytoplasm] + YDR261C_translocate_3 [cytoplasm] -> YDR261C [endoplasmic reticulum] + YDR261C_sp [endoplasmic reticulum]

4243. YDR261C_export sp to cytosol
   YDR261C_sp [endoplasmic reticulum] -> YDR261C_sp [cytoplasm]

4244. YDR261C_M9_Survaliancecplx formation of misfoled protein_Yos9p_Hrd1p_Hrd3p
   8 Ubiquitin_for_Transfer [cytoplasm] + YDR261C_M9_misf_G5 [endoplasmic reticulum] -> 8 Ubiquitin [cytoplasm] + YDR261C_M9_misf_G6 [cytoplasm]

4245. YDR261C M9 ERAD sec Dsk2p Rad23p Png1p Uba1p complex
   YDR261C_M9_misf_G6 [cytoplasm] -> 30 N-acetyl-alpha-D-glucosamine 1-phosphate [cytoplasm] + 105 D-mannose [endoplasmic reticulum] + YDR261C_misfolding [cytoplasm]

4246. YDR261C_M8_COPII_common_ERGLA_Sec12p_Sar1p_Sec23p_Sec24p_Erv29p COPII formation
   YDR261C_M8_COP_coated [endoplasmic reticulum] -> YDR261C_M8_COP_coated [cytoplasm]

4247. YDR261C_M8_COPII_common_ERGLA_Ypt1p_Uso1p_bug1p_Bet3p_Bet5p_Trs20p_Trs23p_Trs31p_Trs33p COPII fusion
   H2O [cytoplasm] + GTP [cytoplasm] + YDR261C_M8_COP_coated [cytoplasm] -> H+ [cytoplasm] + phosphate [cytoplasm] + GDP [cytoplasm] + YDR261C_M8 [Golgi]

4248. YDR261C M8 GNG G4 mature LDSV Arf1p Sec3p Sec5p Sec6p Sec8p Sec10p Sec15p Exo70p Exo84p Sec4p Chc1p Clc1p
   H2O [cytoplasm] + GTP [cytoplasm] + YDR261C_M8_GNG_G4_mature [Golgi] -> H+ [cytoplasm] + phosphate [cytoplasm] + GDP [cytoplasm] + YDR261C_folding [cell envelope]

4249. r_0370_1_complex_formation
   YDR261C_folding [cell envelope] -> r_0370_1_complex [cytoplasm]

4250. Importing YDR268W into m
   YDR268W_peptide [cytoplasm] -> YDR268W_peptide [mitochondrion]

4251. export YDR268W subunit from m
   YDR268W_subunit [mitochondrion] -> YDR268W_subunit [cytoplasm]

4252. YDR270W_Post_translation_PSTA_sec_BIP_NEFS_complex
   25 H2O [cytoplasm] + 25 ATP [cytoplasm] + YDR270W_translocate_3 [cytoplasm] -> 25 H+ [cytoplasm] + 25 phosphate [cytoplasm] + 25 ADP [cytoplasm] + YDR270W [endoplasmic reticulum]

4253. YDR270W_Survaliancecplx formation of misfoled protein_Yos9p_Hrd1p_Hrd3p
   8 Ubiquitin_for_Transfer [cytoplasm] + YDR270W_misf_G5 [endoplasmic reticulum] -> 8 Ubiquitin [cytoplasm] + YDR270W_misf_G6 [cytoplasm]

4254. YDR270W_COPII_common_ERGLA_Sec12p_Sar1p_Sec23p_Sec24p_Erv29p COPII formation
   YDR270W_COP_coated [endoplasmic reticulum] -> YDR270W_COP_coated [cytoplasm]

4255. YDR270W_COPII_common_ERGLA_Ypt1p_Uso1p_bug1p_Bet3p_Bet5p_Trs20p_Trs23p_Trs31p_Trs33p COPII fusion
   H2O [cytoplasm] + GTP [cytoplasm] + YDR270W_COP_coated [cytoplasm] -> H+ [cytoplasm] + phosphate [cytoplasm] + GDP [cytoplasm] + YDR270W [Golgi]

4256. YDR284C Signal peptidase
   H2O [cytoplasm] + YDR284C_translocate_3 [cytoplasm] -> YDR284C [endoplasmic reticulum] + YDR284C_sp [endoplasmic reticulum]

4257. YDR284C_export sp to cytosol
   YDR284C_sp [endoplasmic reticulum] -> YDR284C_sp [cytoplasm]

4258. YDR284C_Survaliancecplx formation of misfoled protein_Yos9p_Hrd1p_Hrd3p
   8 Ubiquitin_for_Transfer [cytoplasm] + YDR284C_misf_G5 [endoplasmic reticulum] -> 8 Ubiquitin [cytoplasm] + YDR284C_misf_G6 [cytoplasm]

4259. YDR284C_COPII_common_ERGLA_Sec12p_Sar1p_Sec23p_Sec24p_Erv29p COPII formation
   YDR284C_COP_coated [endoplasmic reticulum] -> YDR284C_COP_coated [cytoplasm]

4260. YDR284C_COPII_common_ERGLA_Ypt1p_Uso1p_bug1p_Bet3p_Bet5p_Trs20p_Trs23p_Trs31p_Trs33p COPII fusion
   H2O [cytoplasm] + GTP [cytoplasm] + YDR284C_COP_coated [cytoplasm] -> H+ [cytoplasm] + phosphate [cytoplasm] + GDP [cytoplasm] + YDR284C [Golgi]

4261. YDR284C mature LDSV Arf1p Sec3p Sec5p Sec6p Sec8p Sec10p Sec15p Exo70p Exo84p Sec4p Chc1p Clc1p
   H2O [cytoplasm] + GTP [cytoplasm] + YDR284C_mature [Golgi] -> H+ [cytoplasm] + phosphate [cytoplasm] + GDP [cytoplasm] + YDR284C_folding [cell envelope]

4262. r_2352_complex_formation
   YDR284C_folding [cell envelope] -> r_2352_complex [cytoplasm]

4263. r_2353_complex_formation
   YDR284C_folding [cell envelope] -> r_2353_complex [cytoplasm]

4264. r_2354_complex_formation
   YDR284C_folding [cell envelope] -> r_2354_complex [cytoplasm]

4265. r_2355_complex_formation
   YDR284C_folding [cell envelope] -> r_2355_complex [cytoplasm]

4266. r_2356_complex_formation
   YDR284C_folding [cell envelope] -> r_2356_complex [cytoplasm]

4267. r_2357_complex_formation
   YDR284C_folding [cell envelope] -> r_2357_complex [cytoplasm]

4268. r_2358_complex_formation
   YDR284C_folding [cell envelope] -> r_2358_complex [cytoplasm]

4269. r_2359_complex_formation
   YDR284C_folding [cell envelope] -> r_2359_complex [cytoplasm]

4270. r_3224_complex_formation
   YDR284C_folding [cell envelope] -> r_3224_complex [cytoplasm]

4271. r_3225_complex_formation
   YDR284C_folding [cell envelope] -> r_3225_complex [cytoplasm]

4272. r_3226_complex_formation
   YDR284C_folding [cell envelope] -> r_3226_complex [cytoplasm]

4273. r_3227_complex_formation
   YDR284C_folding [cell envelope] -> r_3227_complex [cytoplasm]

4274. r_3228_complex_formation
   YDR284C_folding [cell envelope] -> r_3228_complex [cytoplasm]

4275. r_3229_complex_formation
   YDR284C_folding [cell envelope] -> r_3229_complex [cytoplasm]

4276. r_3230_complex_formation
   YDR284C_folding [cell envelope] -> r_3230_complex [cytoplasm]

4277. r_3231_complex_formation
   YDR284C_folding [cell envelope] -> r_3231_complex [cytoplasm]

4278. r_3244_complex_formation
   YDR284C_folding [cell envelope] -> r_3244_complex [cytoplasm]

4279. r_3245_complex_formation
   YDR284C_folding [cell envelope] -> r_3245_complex [cytoplasm]

4280. r_3246_complex_formation
   YDR284C_folding [cell envelope] -> r_3246_complex [cytoplasm]

4281. r_3247_complex_formation
   YDR284C_folding [cell envelope] -> r_3247_complex [cytoplasm]

4282. YDR294C_Post_translation_PSTA_sec_BIP_NEFS_complex
   15 H2O [cytoplasm] + 15 ATP [cytoplasm] + YDR294C_translocate_3 [cytoplasm] -> 15 H+ [cytoplasm] + 15 phosphate [cytoplasm] + 15 ADP [cytoplasm] + YDR294C [endoplasmic reticulum]

4283. YDR294C_Survaliancecplx formation of misfoled protein_Yos9p_Hrd1p_Hrd3p
   8 Ubiquitin_for_Transfer [cytoplasm] + YDR294C_misf_G5 [endoplasmic reticulum] -> 8 Ubiquitin [cytoplasm] + YDR294C_misf_G6 [cytoplasm]

4284. YDR294C_COPII_common_ERGLA_Sec12p_Sar1p_Sec23p_Sec24p_Erv29p COPII formation
   YDR294C_COP_coated [endoplasmic reticulum] -> YDR294C_COP_coated [cytoplasm]

4285. YDR294C_COPII_common_ERGLA_Ypt1p_Uso1p_bug1p_Bet3p_Bet5p_Trs20p_Trs23p_Trs31p_Trs33p COPII fusion
   H2O [cytoplasm] + GTP [cytoplasm] + YDR294C_COP_coated [cytoplasm] -> H+ [cytoplasm] + phosphate [cytoplasm] + GDP [cytoplasm] + YDR294C [Golgi]

4286. YDR294C mature GLER COPI formation Arf1p Gea1p Gea2p Rer1p Erd2p Cop1p Sec26p Sec27p Sec21p Ret2p Sec28p Ret3p
   2 H2O [cytoplasm] + 2 GTP [cytoplasm] + YDR294C_mature [Golgi] -> 2 H+ [cytoplasm] + 2 phosphate [cytoplasm] + 2 GDP [cytoplasm] + YDR294C_mature_COPI_G1 [cytoplasm]

4287. YDR294C mature GLER COPI uncoating and fission Rer1p Ret2p Cop1p Sec27p Sec21p Bet1p
   YDR294C_mature_COPI_G1 [cytoplasm] -> YDR294C_mature [endoplasmic reticulum]

4288. YDR297W_Post_translation_PSTA_sec_BIP_NEFS_complex
   9 H2O [cytoplasm] + 9 ATP [cytoplasm] + YDR297W_translocate_3 [cytoplasm] -> 9 H+ [cytoplasm] + 9 phosphate [cytoplasm] + 9 ADP [cytoplasm] + YDR297W [endoplasmic reticulum]

4289. YDR297W_ERADM_sec_Sbh1p_Sss1p_Ssh1p_Cdc48p_Ubx2p_Ufd1p_Npl4p_complex
   8 Ubiquitin_for_Transfer [cytoplasm] + YDR297W_misf_G5 [endoplasmic reticulum] -> 8 Ubiquitin [cytoplasm] + YDR297W_misf_G6 [cytoplasm]

4290. YDR297W_COPII_common_ERGLA_Sec12p_Sar1p_Sec23p_Sec24p_Erv29p COPII formation
   YDR297W_COP_coated [endoplasmic reticulum] -> YDR297W_COP_coated [cytoplasm]

4291. YDR297W_COPII_common_ERGLA_Ypt1p_Uso1p_bug1p_Bet3p_Bet5p_Trs20p_Trs23p_Trs31p_Trs33p COPII fusion
   H2O [cytoplasm] + GTP [cytoplasm] + YDR297W_COP_coated [cytoplasm] -> H+ [cytoplasm] + phosphate [cytoplasm] + GDP [cytoplasm] + YDR297W [Golgi]

4292. YDR297W mature GLER COPI formation Arf1p Gea1p Gea2p Rer1p Erd2p Cop1p Sec26p Sec27p Sec21p Ret2p Sec28p Ret3p
   2 H2O [cytoplasm] + 2 GTP [cytoplasm] + YDR297W_mature [Golgi] -> 2 H+ [cytoplasm] + 2 phosphate [cytoplasm] + 2 GDP [cytoplasm] + YDR297W_mature_COPI_G1 [cytoplasm]

4293. YDR297W mature GLER COPI uncoating and fission Rer1p Ret2p Cop1p Sec27p Sec21p Bet1p
   YDR297W_mature_COPI_G1 [cytoplasm] -> YDR297W_mature [endoplasmic reticulum]

4294. YDR297W_mature_GLER3_final demand
   YDR297W_mature [endoplasmic reticulum] -> YDR297W_folding [endoplasmic reticulum membrane]

4295. r_0259_complex_formation
   YDR297W_folding [endoplasmic reticulum membrane] -> r_0259_complex [cytoplasm]

4296. r_0261_complex_formation
   YDR297W_folding [endoplasmic reticulum membrane] -> r_0261_complex [cytoplasm]

4297. r_0922_complex_formation
   YDR297W_folding [endoplasmic reticulum membrane] -> r_0922_complex [cytoplasm]

4298. Importing YDR298C into m
   YDR298C_peptide [cytoplasm] -> YDR298C_peptide [mitochondrion]

4299. export YDR298C subunit from m
   YDR298C_subunit [mitochondrion] -> YDR298C_subunit [cytoplasm]

4300. YDR302W_Post_translation_PSTA_sec_BIP_NEFS_complex
   6 H2O [cytoplasm] + 6 ATP [cytoplasm] + YDR302W_translocate_3 [cytoplasm] -> 6 H+ [cytoplasm] + 6 phosphate [cytoplasm] + 6 ADP [cytoplasm] + YDR302W [endoplasmic reticulum]

4301. YDR302W_ERADM_sec_Sbh1p_Sss1p_Ssh1p_Cdc48p_Ubx2p_Ufd1p_Npl4p_complex
   8 Ubiquitin_for_Transfer [cytoplasm] + YDR302W_misf_G5 [endoplasmic reticulum] -> 8 Ubiquitin [cytoplasm] + YDR302W_misf_G6 [cytoplasm]

4302. YDR302W_COPII_common_ERGLA_Sec12p_Sar1p_Sec23p_Sec24p_Erv29p COPII formation
   YDR302W_COP_coated [endoplasmic reticulum] -> YDR302W_COP_coated [cytoplasm]

4303. YDR302W_COPII_common_ERGLA_Ypt1p_Uso1p_bug1p_Bet3p_Bet5p_Trs20p_Trs23p_Trs31p_Trs33p COPII fusion
   H2O [cytoplasm] + GTP [cytoplasm] + YDR302W_COP_coated [cytoplasm] -> H+ [cytoplasm] + phosphate [cytoplasm] + GDP [cytoplasm] + YDR302W [Golgi]

4304. YDR302W mature GLER COPI formation Arf1p Gea1p Gea2p Rer1p Erd2p Cop1p Sec26p Sec27p Sec21p Ret2p Sec28p Ret3p
   2 H2O [cytoplasm] + 2 GTP [cytoplasm] + YDR302W_mature [Golgi] -> 2 H+ [cytoplasm] + 2 phosphate [cytoplasm] + 2 GDP [cytoplasm] + YDR302W_mature_COPI_G1 [cytoplasm]

4305. YDR302W mature GLER COPI uncoating and fission Rer1p Ret2p Cop1p Sec27p Sec21p Bet1p
   YDR302W_mature_COPI_G1 [cytoplasm] -> YDR302W_mature [endoplasmic reticulum]

4306. YDR302W_mature_GLER3_final demand
   YDR302W_mature [endoplasmic reticulum] -> YDR302W_folding [endoplasmic reticulum membrane]

4307. r_0523_1_fwd_complex_formation
   YDR302W_folding [endoplasmic reticulum membrane] -> r_0523_1_fwd_complex [cytoplasm]

4308. r_0523_1_rvs_complex_formation
   YDR302W_folding [endoplasmic reticulum membrane] -> r_0523_1_rvs_complex [cytoplasm]

4309. r_4709_2_complex_formation
   YDR302W_folding [endoplasmic reticulum membrane] -> r_4709_2_complex [cytoplasm]

4310. r_4710_2_complex_formation
   YDR302W_folding [endoplasmic reticulum membrane] -> r_4710_2_complex [cytoplasm]

4311. Importing YDR315C into n
   YDR315C_peptide [cytoplasm] -> YDR315C_peptide [nucleus]

4312. export YDR315C subunit from n
   YDR315C_subunit [nucleus] -> YDR315C_subunit [cytoplasm]

4313. Importing YDR322C_A into m
   YDR322C_A_peptide [cytoplasm] -> YDR322C_A_peptide [mitochondrion]

4314. export YDR322C_A subunit from m
   YDR322C_A_subunit [mitochondrion] -> YDR322C_A_subunit [cytoplasm]

4315. YDR342C_Post_translation_PSTA_sec_BIP_NEFS_complex
   14 H2O [cytoplasm] + 14 ATP [cytoplasm] + YDR342C_translocate_3 [cytoplasm] -> 14 H+ [cytoplasm] + 14 phosphate [cytoplasm] + 14 ADP [cytoplasm] + YDR342C [endoplasmic reticulum]

4316. YDR342C_M9_Survaliancecplx formation of misfoled protein_Yos9p_Hrd1p_Hrd3p
   8 Ubiquitin_for_Transfer [cytoplasm] + YDR342C_M9_misf_G5 [endoplasmic reticulum] -> 8 Ubiquitin [cytoplasm] + YDR342C_M9_misf_G6 [cytoplasm]

4317. YDR342C M9 ERAD sec Dsk2p Rad23p Png1p Uba1p complex
   YDR342C_M9_misf_G6 [cytoplasm] -> 4 N-acetyl-alpha-D-glucosamine 1-phosphate [cytoplasm] + 14 D-mannose [endoplasmic reticulum] + YDR342C_misfolding [cytoplasm]

4318. YDR342C_M8_COPII_common_ERGLA_Sec12p_Sar1p_Sec23p_Sec24p_Erv29p COPII formation
   YDR342C_M8_COP_coated [endoplasmic reticulum] -> YDR342C_M8_COP_coated [cytoplasm]

4319. YDR342C_M8_COPII_common_ERGLA_Ypt1p_Uso1p_bug1p_Bet3p_Bet5p_Trs20p_Trs23p_Trs31p_Trs33p COPII fusion
   H2O [cytoplasm] + GTP [cytoplasm] + YDR342C_M8_COP_coated [cytoplasm] -> H+ [cytoplasm] + phosphate [cytoplasm] + GDP [cytoplasm] + YDR342C_M8 [Golgi]

4320. YDR342C M8 GNG G4 mature LDSV Arf1p Sec3p Sec5p Sec6p Sec8p Sec10p Sec15p Exo70p Exo84p Sec4p Chc1p Clc1p
   H2O [cytoplasm] + GTP [cytoplasm] + YDR342C_M8_GNG_G4_mature [Golgi] -> H+ [cytoplasm] + phosphate [cytoplasm] + GDP [cytoplasm] + YDR342C_folding [cell envelope]

4321. r_1134_2_complex_formation
   YDR342C_folding [cell envelope] -> r_1134_2_complex [cytoplasm]

4322. r_1139_2_complex_formation
   YDR342C_folding [cell envelope] -> r_1139_2_complex [cytoplasm]

4323. r_1166_3_complex_formation
   YDR342C_folding [cell envelope] -> r_1166_3_complex [cytoplasm]

4324. r_1707_1_fwd_complex_formation
   YDR342C_folding [cell envelope] -> r_1707_1_fwd_complex [cytoplasm]

4325. r_1707_1_rvs_complex_formation
   YDR342C_folding [cell envelope] -> r_1707_1_rvs_complex [cytoplasm]

4326. r_1877_1_fwd_complex_formation
   YDR342C_folding [cell envelope] -> r_1877_1_fwd_complex [cytoplasm]

4327. r_1877_1_rvs_complex_formation
   YDR342C_folding [cell envelope] -> r_1877_1_rvs_complex [cytoplasm]

4328. r_1910_2_fwd_complex_formation
   YDR342C_folding [cell envelope] -> r_1910_2_fwd_complex [cytoplasm]

4329. r_1910_2_rvs_complex_formation
   YDR342C_folding [cell envelope] -> r_1910_2_rvs_complex [cytoplasm]

4330. r_2041_1_complex_formation
   YDR342C_folding [cell envelope] -> r_2041_1_complex [cytoplasm]

4331. r_4395_2_fwd_complex_formation
   YDR342C_folding [cell envelope] -> r_4395_2_fwd_complex [cytoplasm]

4332. r_4395_2_rvs_complex_formation
   YDR342C_folding [cell envelope] -> r_4395_2_rvs_complex [cytoplasm]

4333. r_4468_1_fwd_complex_formation
   YDR342C_folding [cell envelope] -> r_4468_1_fwd_complex [cytoplasm]

4334. r_4468_1_rvs_complex_formation
   YDR342C_folding [cell envelope] -> r_4468_1_rvs_complex [cytoplasm]

4335. YDR343C_Post_translation_PSTA_sec_BIP_NEFS_complex
   14 H2O [cytoplasm] + 14 ATP [cytoplasm] + YDR343C_translocate_3 [cytoplasm] -> 14 H+ [cytoplasm] + 14 phosphate [cytoplasm] + 14 ADP [cytoplasm] + YDR343C [endoplasmic reticulum]

4336. YDR343C_M9_Survaliancecplx formation of misfoled protein_Yos9p_Hrd1p_Hrd3p
   8 Ubiquitin_for_Transfer [cytoplasm] + YDR343C_M9_misf_G5 [endoplasmic reticulum] -> 8 Ubiquitin [cytoplasm] + YDR343C_M9_misf_G6 [cytoplasm]

4337. YDR343C M9 ERAD sec Dsk2p Rad23p Png1p Uba1p complex
   YDR343C_M9_misf_G6 [cytoplasm] -> 4 N-acetyl-alpha-D-glucosamine 1-phosphate [cytoplasm] + 14 D-mannose [endoplasmic reticulum] + YDR343C_misfolding [cytoplasm]

4338. YDR343C_M8_COPII_common_ERGLA_Sec12p_Sar1p_Sec23p_Sec24p_Erv29p COPII formation
   YDR343C_M8_COP_coated [endoplasmic reticulum] -> YDR343C_M8_COP_coated [cytoplasm]

4339. YDR343C_M8_COPII_common_ERGLA_Ypt1p_Uso1p_bug1p_Bet3p_Bet5p_Trs20p_Trs23p_Trs31p_Trs33p COPII fusion
   H2O [cytoplasm] + GTP [cytoplasm] + YDR343C_M8_COP_coated [cytoplasm] -> H+ [cytoplasm] + phosphate [cytoplasm] + GDP [cytoplasm] + YDR343C_M8 [Golgi]

4340. YDR343C M8 GNG G4 mature LDSV Arf1p Sec3p Sec5p Sec6p Sec8p Sec10p Sec15p Exo70p Exo84p Sec4p Chc1p Clc1p
   H2O [cytoplasm] + GTP [cytoplasm] + YDR343C_M8_GNG_G4_mature [Golgi] -> H+ [cytoplasm] + phosphate [cytoplasm] + GDP [cytoplasm] + YDR343C_folding [cell envelope]

4341. r_1134_3_complex_formation
   YDR343C_folding [cell envelope] -> r_1134_3_complex [cytoplasm]

4342. r_1139_3_complex_formation
   YDR343C_folding [cell envelope] -> r_1139_3_complex [cytoplasm]

4343. r_1166_4_complex_formation
   YDR343C_folding [cell envelope] -> r_1166_4_complex [cytoplasm]

4344. r_1910_3_fwd_complex_formation
   YDR343C_folding [cell envelope] -> r_1910_3_fwd_complex [cytoplasm]

4345. r_1910_3_rvs_complex_formation
   YDR343C_folding [cell envelope] -> r_1910_3_rvs_complex [cytoplasm]

4346. r_4395_3_fwd_complex_formation
   YDR343C_folding [cell envelope] -> r_4395_3_fwd_complex [cytoplasm]

4347. r_4395_3_rvs_complex_formation
   YDR343C_folding [cell envelope] -> r_4395_3_rvs_complex [cytoplasm]

4348. YDR345C_Post_translation_PSTA_sec_BIP_NEFS_complex
   14 H2O [cytoplasm] + 14 ATP [cytoplasm] + YDR345C_translocate_3 [cytoplasm] -> 14 H+ [cytoplasm] + 14 phosphate [cytoplasm] + 14 ADP [cytoplasm] + YDR345C [endoplasmic reticulum]

4349. YDR345C_M9_Survaliancecplx formation of misfoled protein_Yos9p_Hrd1p_Hrd3p
   8 Ubiquitin_for_Transfer [cytoplasm] + YDR345C_M9_misf_G5 [endoplasmic reticulum] -> 8 Ubiquitin [cytoplasm] + YDR345C_M9_misf_G6 [cytoplasm]

4350. YDR345C M9 ERAD sec Dsk2p Rad23p Png1p Uba1p complex
   YDR345C_M9_misf_G6 [cytoplasm] -> 4 N-acetyl-alpha-D-glucosamine 1-phosphate [cytoplasm] + 14 D-mannose [endoplasmic reticulum] + YDR345C_misfolding [cytoplasm]

4351. YDR345C_M8_COPII_common_ERGLA_Sec12p_Sar1p_Sec23p_Sec24p_Erv29p COPII formation
   YDR345C_M8_COP_coated [endoplasmic reticulum] -> YDR345C_M8_COP_coated [cytoplasm]

4352. YDR345C_M8_COPII_common_ERGLA_Ypt1p_Uso1p_bug1p_Bet3p_Bet5p_Trs20p_Trs23p_Trs31p_Trs33p COPII fusion
   H2O [cytoplasm] + GTP [cytoplasm] + YDR345C_M8_COP_coated [cytoplasm] -> H+ [cytoplasm] + phosphate [cytoplasm] + GDP [cytoplasm] + YDR345C_M8 [Golgi]

4353. YDR345C M8 GNG G4 mature LDSV Arf1p Sec3p Sec5p Sec6p Sec8p Sec10p Sec15p Exo70p Exo84p Sec4p Chc1p Clc1p
   H2O [cytoplasm] + GTP [cytoplasm] + YDR345C_M8_GNG_G4_mature [Golgi] -> H+ [cytoplasm] + phosphate [cytoplasm] + GDP [cytoplasm] + YDR345C_folding [cell envelope]

4354. r_1134_4_complex_formation
   YDR345C_folding [cell envelope] -> r_1134_4_complex [cytoplasm]

4355. r_1139_4_complex_formation
   YDR345C_folding [cell envelope] -> r_1139_4_complex [cytoplasm]

4356. r_1166_5_complex_formation
   YDR345C_folding [cell envelope] -> r_1166_5_complex [cytoplasm]

4357. r_1910_4_fwd_complex_formation
   YDR345C_folding [cell envelope] -> r_1910_4_fwd_complex [cytoplasm]

4358. r_1910_4_rvs_complex_formation
   YDR345C_folding [cell envelope] -> r_1910_4_rvs_complex [cytoplasm]

4359. r_4395_4_fwd_complex_formation
   YDR345C_folding [cell envelope] -> r_4395_4_fwd_complex [cytoplasm]

4360. r_4395_4_rvs_complex_formation
   YDR345C_folding [cell envelope] -> r_4395_4_rvs_complex [cytoplasm]

4361. YDR352W Signal peptidase
   H2O [cytoplasm] + YDR352W_translocate_3 [cytoplasm] -> YDR352W [endoplasmic reticulum] + YDR352W_sp [endoplasmic reticulum]

4362. YDR352W_export sp to cytosol
   YDR352W_sp [endoplasmic reticulum] -> YDR352W_sp [cytoplasm]

4363. YDR352W_Survaliancecplx formation of misfoled protein_Yos9p_Hrd1p_Hrd3p
   8 Ubiquitin_for_Transfer [cytoplasm] + YDR352W_misf_G5 [endoplasmic reticulum] -> 8 Ubiquitin [cytoplasm] + YDR352W_misf_G6 [cytoplasm]

4364. YDR352W_COPII_common_ERGLA_Sec12p_Sar1p_Sec23p_Sec24p_Erv29p COPII formation
   YDR352W_COP_coated [endoplasmic reticulum] -> YDR352W_COP_coated [cytoplasm]

4365. YDR352W_COPII_common_ERGLA_Ypt1p_Uso1p_bug1p_Bet3p_Bet5p_Trs20p_Trs23p_Trs31p_Trs33p COPII fusion
   H2O [cytoplasm] + GTP [cytoplasm] + YDR352W_COP_coated [cytoplasm] -> H+ [cytoplasm] + phosphate [cytoplasm] + GDP [cytoplasm] + YDR352W [Golgi]

4366. YDR352W_mature_Direct vacuol transit pathway_Apl6p_Aps3p_Apm3p_Apl5p_Vam3p_Clc1p_Chc1p_Arf1p_Swa2p_Vps1p
   4 H2O [cytoplasm] + 4 GTP [cytoplasm] + YDR352W_mature [Golgi] -> 4 H+ [cytoplasm] + 4 phosphate [cytoplasm] + 4 GDP [cytoplasm] + YDR352W_folding [vacuolar membrane]

4367. r_4161_2_fwd_complex_formation
   YDR352W_folding [vacuolar membrane] -> r_4161_2_fwd_complex [cytoplasm]

4368. r_4161_2_rvs_complex_formation
   YDR352W_folding [vacuolar membrane] -> r_4161_2_rvs_complex [cytoplasm]

4369. r_4162_2_fwd_complex_formation
   YDR352W_folding [vacuolar membrane] -> r_4162_2_fwd_complex [cytoplasm]

4370. r_4162_2_rvs_complex_formation
   YDR352W_folding [vacuolar membrane] -> r_4162_2_rvs_complex [cytoplasm]

4371. r_4163_2_fwd_complex_formation
   YDR352W_folding [vacuolar membrane] -> r_4163_2_fwd_complex [cytoplasm]

4372. r_4163_2_rvs_complex_formation
   YDR352W_folding [vacuolar membrane] -> r_4163_2_rvs_complex [cytoplasm]

4373. YDR353W_Post_translation_PSTA_sec_BIP_NEFS_complex
   8 H2O [cytoplasm] + 8 ATP [cytoplasm] + YDR353W_translocate_3 [cytoplasm] -> 8 H+ [cytoplasm] + 8 phosphate [cytoplasm] + 8 ADP [cytoplasm] + YDR353W [endoplasmic reticulum]

4374. YDR353W_DSB_Survaliancecplx formation of misfoled protein_Yos9p_Hrd1p_Hrd3p
   8 Ubiquitin_for_Transfer [cytoplasm] + YDR353W_DSB_misf_G5 [endoplasmic reticulum] -> 8 Ubiquitin [cytoplasm] + YDR353W_DSB_misf_G6 [cytoplasm]

4375. YDR353W_DSB_COPII_common_ERGLA_Sec12p_Sar1p_Sec23p_Sec24p_Erv29p COPII formation
   YDR353W_DSB_COP_coated [endoplasmic reticulum] -> YDR353W_DSB_COP_coated [cytoplasm]

4376. YDR353W_DSB_COPII_common_ERGLA_Ypt1p_Uso1p_bug1p_Bet3p_Bet5p_Trs20p_Trs23p_Trs31p_Trs33p COPII fusion
   H2O [cytoplasm] + GTP [cytoplasm] + YDR353W_DSB_COP_coated [cytoplasm] -> H+ [cytoplasm] + phosphate [cytoplasm] + GDP [cytoplasm] + YDR353W_DSB [Golgi]

4377. YDR353W DSB mature transportFromGolgiToOthercompartment
   YDR353W_DSB_mature [Golgi] -> YDR353W_folding [cytoplasm]

4378. r_1038_1_complex_formation
   2 YGR209C_folding [Golgi membrane] + 2 YDR353W_folding [cytoplasm] -> r_1038_1_complex [cytoplasm]

4379. r_1038_2_complex_formation
   YLR043C_folding [Golgi membrane] + 2 YDR353W_folding [cytoplasm] -> r_1038_2_complex [cytoplasm]

4380. Importing YDR354W into n
   YDR354W_peptide [cytoplasm] -> YDR354W_peptide [nucleus]